Cardiolipin Biosynthesis CL(18:0/18:1(9Z)/18:1(11Z)/18:2(9Z,12Z)) (SMP0084466, PW085484)

Organism: Caenorhabditis elegans
Category: Metabolite Pathway / Metabolic

Summary:
Cardiolipin (CL) is an important component of the inner mitochondrial membrane where it constitutes about 20% of the total lipid composition. It is essential for the optimal function of numerous enzymes that are involved in mitochondrial energy metabolism (Wikipedia). Cardiolipin biosynthesis occurs mainly in the mitochondria, but there also exists an alternative synthesis route for CDP-diacylglycerol that takes place in the endoplasmic reticulum. This second route may supplement this pathway. All membrane-localized enzymes are coloured dark green in the image. First, dihydroxyacetone phosphate (or glycerone phosphate) from glycolysis is used by the cytosolic enzyme glycerol-3-phosphate dehydrogenase [NAD(+)] to synthesize sn-glycerol 3-phosphate. Second, the mitochondrial outer membrane enzyme glycerol-3-phosphate acyltransferase esterifies an acyl-group to the sn-1 position of sn-glycerol 3-phosphate to form 1-acyl-sn-glycerol 3-phosphate (lysophosphatidic acid or LPA). Third, the enzyme 1-acyl-sn-glycerol-3-phosphate acyltransferase converts LPA into phosphatidic acid (PA or 1,2-diacyl-sn-glycerol 3-phosphate) by esterifying an acyl-group to the sn-2 position of the glycerol backbone. PA is then transferred to the inner mitochondrial membrane to continue cardiolipin synthesis. Fourth, magnesium-dependent phosphatidate cytidylyltransferase catalyzes the conversion of PA into CDP-diacylglycerol. Fifth, CDP-diacylglycerol--glycerol-3-phosphate 3-phosphatidyltransferase synthesizes phosphatidylglycerophosphate (PGP). Sixth, phosphatidylglycerophosphatase and protein-tyrosine phosphatase dephosphorylates PGP to form phosphatidylglycerol (PG). Last, cardiolipin synthase catalyzes the synthesis of cardiolipin by transferring a phosphatidyl group from a second CDP-diacylglycerol to PG.

Steps:
1. NADH + Dihydroxyacetone phosphate + Hydrogen Ion => NAD + Glycerol 3-phosphate; catalyst: Glycerol-3-phosphate dehydrogenase [NAD(+)], cytoplasmic (gpdh-2)
2. Stearoyl-CoA + Glycerol 3-phosphate => Coenzyme A + LPA(18:0/0:0); catalyst: Probable glycerol-3-phosphate acyltransferase, mitochondrial (acl-6)
3. LPA(18:0/0:0) + Oleoyl-CoA => Coenzyme A + PA(18:0/18:1(9Z)); catalyst: Putative 1-acyl-sn-glycerol-3-phosphate acyltransferase acl-1 (acl-1)
4. Transport: PA(18:0/18:1(9Z)) [Mitochondrial Outer Membrane] => PA(18:0/18:1(9Z)) [Mitochondrial Inner Membrane]
5. Cytidine triphosphate + PA(18:0/18:1(9Z)) => CDP-DG(18:0/18:1(9Z)) + Pyrophosphate; catalyst: Phosphatidate cytidylyltransferase (cdgs-1); EC 2.7.7.41
6. CDP-DG(18:0/18:1(9Z)) + Glycerol 3-phosphate => Cytidine monophosphate + PGP(18:0/18:1(9Z)); catalyst: CDP-diacylglycerol--glycerol-3-phosphate 3-phosphatidyltransferase (pgs-1); EC 2.7.8.5
7. Water + PGP(18:0/18:1(9Z)) => PG(18:0/18:1(9Z)) + Phosphate; catalyst: Uncharacterized protein (F13D11.3)
8. PG(18:0/18:1(9Z)) + CDP-DG(18:1(11Z)/18:2(9Z,12Z)) => Cytidine monophosphate + CL(18:0/18:1(9Z)/18:1(11Z)/18:2(9Z,12Z)); catalyst: Probable cardiolipin synthase (CMP-forming) (crls-1)

Linked pathways:
Glycolysis via Dihydroxyacetone phosphate

Proteins:
Probable glycerol-3-phosphate dehydrogenase 2 (gpdh-2, P34517); Probable cardiolipin synthase (CMP-forming) (crls-1, O01916); Uncharacterized protein (F13D11.3, Q19388); CDP-diacylglycerol--glycerol-3-phosphate 3-phosphatidyltransferase (pgs-1, Q9BL79); Phosphatidate cytidylyltransferase (cdgs-1, P53439); Putative 1-acyl-sn-glycerol-3-phosphate acyltransferase acl-1 (acl-1, Q93841); Probable glycerol-3-phosphate acyltransferase, mitochondrial (acl-6, Q22949)

Metabolites:
CDP-DG(18:0/18:1(9Z)); CDP-DG(18:1(11Z)/18:2(9Z,12Z)); CL(18:0/18:1(9Z)/18:1(11Z)/18:2(9Z,12Z)); Coenzyme A; Cytidine monophosphate; Cytidine triphosphate; Dihydroxyacetone phosphate; Glycerol 3-phosphate; Hydrogen Ion; LPA(18:0/0:0); NAD; NADH; Oleoyl-CoA; PA(18:0/18:1(9Z)); PG(18:0/18:1(9Z)); PGP(18:0/18:1(9Z)); Phosphate; Pyrophosphate; Stearoyl-CoA; Water

References:
PMID 22409430, PMID 28978773, PMID 26121959, PMID 7906398, PMID 9851916, PMID 24449268